Pathway: Degradation of aromatic compounds - Cydia strobilella (spruce-seed moth)
KEGG pathway cstb01220
Organism: Cydia strobilella (spruce-seed moth) (Eukaryotes > Animals > Insects > Lepidoptera)
Projected from a reference pathway through KEGG orthologs, so not all of it need apply to this organism.
Class: Pathway map

Reactions
- epsilon-Caprolactone => 6-Hydroxyhexanoic acid. epsilon-Caprolactone + H2O <=> 6-Hydroxyhexanoic acid (R03751, EC 3.1.1.17). Catalysed by gluconolactonase: 134744848, 134744902, 134746865, 134756135.
- 6-Hydroxyhexanoic acid => Adipate semialdehyde. 6-Hydroxyhexanoic acid + NADP+ <=> Adipate semialdehyde + NADPH + H+ (R05231, EC 1.1.1.2). Catalysed by alcohol dehydrogenase (NADP+): 134748434.
- 1-Hydroxymethylnaphthalene => 1-Naphthaldehyde. 1-Hydroxymethylnaphthalene + NAD+ <=> 1-Naphthaldehyde + NADH + H+ (R06917, EC 1.1.1.1). Catalysed by S-(hydroxymethyl)glutathione dehydrogenase / alcohol dehydrogenase: Fdh (134745552).
- (2-Naphthyl)methanol => 2-Naphthaldehyde. (2-Naphthyl)methanol + NAD+ <=> 2-Naphthaldehyde + NADH + H+ (R06927, EC 1.1.1.1). Catalysed by S-(hydroxymethyl)glutathione dehydrogenase / alcohol dehydrogenase: Fdh.
